Pathway: Nucleotide metabolism - Shewanella sp. YLB-09
KEGG pathway shey01232
Organism: Shewanella sp. YLB-09 (Prokaryotes > Bacteria > other Gammaproteobacteria > Shewanella)
The steps and any description are KEGG's general ones. This genome's genes are matched to them by orthology.
Only part of this genome's gene assignments is listed here.
Class: Pathway map

Reactions:
  ADP => dADP. dADP + Thioredoxin disulfide + H2O <=> Thioredoxin + ADP (R02017, EC 1.17.4.1). Catalysed by ribonucleoside-diphosphate reductase alpha chain: nrdA (FS418_14130).
  GDP => dGDP. dGDP + Thioredoxin disulfide + H2O <=> GDP + Thioredoxin (R02019, EC 1.17.4.1). Catalysed by ribonucleoside-diphosphate reductase alpha chain: nrdA.
  CDP => dCDP. dCDP + Thioredoxin disulfide + H2O <=> Thioredoxin + CDP (R02024, EC 1.17.4.1). Catalysed by ribonucleoside-diphosphate reductase alpha chain: nrdA.
  UDP <=> dUDP. dUDP + Thioredoxin disulfide + H2O <=> Thioredoxin + UDP (R02018, EC 1.17.4.1). Catalysed by ribonucleoside-diphosphate reductase alpha chain: nrdA.
  Inosine <=> Hypoxanthine. Inosine + Orthophosphate <=> Hypoxanthine + alpha-D-Ribose 1-phosphate (R01863, EC 2.4.2.1). Catalysed by purine-nucleoside phosphorylase: deoD (FS418_19310), deoD (FS418_20215).
  N6-(1,2-Dicarboxyethyl)-AMP => AMP. N6-(1,2-Dicarboxyethyl)-AMP <=> Fumarate + AMP (R01083, EC 4.3.2.2). Catalysed by adenylosuccinate lyase: purB (FS418_15495).
  Xanthosine 5'-phosphate => GMP. ATP + Xanthosine 5'-phosphate + Ammonia <=> AMP + Diphosphate + GMP (R01230, EC 6.3.5.2). Catalysed by GMP synthase (glutamine-hydrolysing): guaA (FS418_17925).
  Xanthosine 5'-phosphate => GMP. ATP + Xanthosine 5'-phosphate + L-Glutamine + H2O <=> AMP + Diphosphate + GMP + L-Glutamate (R01231, EC 6.3.5.2). Catalysed by GMP synthase (glutamine-hydrolysing): guaA.
  UMP <=> UDP. ATP + UMP <=> ADP + UDP (R00158, EC 2.7.4.22). Catalysed by uridylate kinase: pyrH (FS418_18660).
  Guanosine <=> Guanine. Guanosine + Orthophosphate <=> Guanine + alpha-D-Ribose 1-phosphate (R02147, EC 2.4.2.1). Catalysed by purine-nucleoside phosphorylase: deoD.
  Hypoxanthine => IMP. IMP + Diphosphate <=> Hypoxanthine + 5-Phospho-alpha-D-ribose 1-diphosphate (R01132, EC 2.4.2.8). Catalysed by hypoxanthine phosphoribosyltransferase: hpt (FS418_05415).
  Deoxyguanosine <=> Guanine. Deoxyguanosine + Orthophosphate <=> Guanine + 2-Deoxy-D-ribose 1-phosphate (R01969, EC 2.4.2.1). Catalysed by purine-nucleoside phosphorylase: deoD.
  Guanine => GMP. GMP + Diphosphate <=> Guanine + 5-Phospho-alpha-D-ribose 1-diphosphate (R01229, EC 2.4.2.8). Catalysed by hypoxanthine phosphoribosyltransferase: hpt.
  Thymidine <=> Thymine. Thymidine + Orthophosphate <=> Thymine + 2-Deoxy-D-ribose 1-phosphate (R01570, EC 2.4.2.4). Catalysed by thymidine phosphorylase: deoA (FS418_20225).
  dTTP => dTMP. dTTP + H2O <=> dTMP + Diphosphate (R11323, EC 3.6.1.9). Catalysed by nucleoside triphosphate diphosphatase: mazG (FS418_19685).
  Adenosine <=> Adenine. Adenosine + Orthophosphate <=> Adenine + alpha-D-Ribose 1-phosphate (R01561, EC 2.4.2.1). Catalysed by purine-nucleoside phosphorylase: deoD.
  Xanthine => Xanthosine 5'-phosphate. Xanthosine 5'-phosphate + Diphosphate <=> Xanthine + 5-Phospho-alpha-D-ribose 1-diphosphate (R02142, EC 2.4.2.8). Catalysed by hypoxanthine phosphoribosyltransferase: hpt.
  Xanthosine <=> Xanthine. Xanthosine + Orthophosphate <=> Xanthine + alpha-D-Ribose 1-phosphate (R02297, EC 2.4.2.1). Catalysed by purine-nucleoside phosphorylase: deoD.
  ATP => AMP. ATP + H2O <=> AMP + Diphosphate (R00087, EC 3.6.1.9). Catalysed by nucleoside triphosphate diphosphatase: mazG.
  ATP => dATP. ATP + Formate <=> dATP + CO2 + H2O (R11634, EC 1.1.98.6). Catalysed by ribonucleoside-triphosphate reductase (formate): nrdD (FS418_09700), nrdD (FS418_18120).
  GTP => GMP. GTP + H2O <=> GMP + Diphosphate (R00426, EC 3.6.1.9). Catalysed by nucleoside triphosphate diphosphatase: mazG.
  GTP => dGTP. GTP + Formate <=> dGTP + CO2 + H2O (R11633, EC 1.1.98.6). Catalysed by ribonucleoside-triphosphate reductase (formate): nrdD.
  UTP => UMP. UTP + H2O <=> UMP + Diphosphate (R00662, EC 3.6.1.9). Catalysed by nucleoside triphosphate diphosphatase: mazG.
  UTP => dUTP. UTP + Formate <=> dUTP + CO2 + H2O (R11635, EC 1.1.98.6). Catalysed by ribonucleoside-triphosphate reductase (formate): nrdD.
  CTP => CMP. CTP + H2O <=> CMP + Diphosphate (R00515, EC 3.6.1.9). Catalysed by nucleoside triphosphate diphosphatase: mazG.
  CTP => dCTP. CTP + Formate <=> dCTP + CO2 + H2O (R11636, EC 1.1.98.6). Catalysed by ribonucleoside-triphosphate reductase (formate): nrdD.
  Deoxyinosine <=> Hypoxanthine. Deoxyinosine + Orthophosphate <=> Hypoxanthine + 2-Deoxy-D-ribose 1-phosphate (R02748, EC 2.4.2.1). Catalysed by purine-nucleoside phosphorylase: deoD.
  Deoxyadenosine <=> Adenine. Deoxyadenosine + Orthophosphate <=> Adenine + 2-Deoxy-D-ribose 1-phosphate (R02557, EC 2.4.2.1). Catalysed by purine-nucleoside phosphorylase: deoD.

Modules complete in this genome:
  Adenine ribonucleotide biosynthesis, IMP => ADP,ATP (M00049)
  Pyrimidine deoxyribonucleotide biosynthesis, UDP => dTTP (M00938)
